# Cardiolipin Biosynthesis CL(16:1(9Z)/18:0/20:4(5Z,8Z,11Z,14Z)/22:5(4Z,7Z,10Z,13Z,16Z)) (SMP0209960)

Organism: Homo sapiens
Category: Metabolic

## Description
Cardiolipin (CL) is an important component of the inner mitochondrial membrane where it constitutes about 20% of the total lipid composition. It is essential for the optimal function of numerous enzymes that are involved in mitochondrial energy metabolism (Wikipedia). Cardiolipin biosynthesis occurs mainly in the mitochondria, but there also exists an alternative synthesis route for CDP-diacylglycerol that takes place in the endoplasmic reticulum. This second route may supplement this pathway. All membrane-localized enzymes are coloured dark green in the image. First, dihydroxyacetone phosphate (or glycerone phosphate) from glycolysis is used by the cytosolic enzyme glycerol-3-phosphate dehydrogenase [NAD(+)] to synthesize sn-glycerol 3-phosphate. Second, the mitochondrial outer membrane enzyme glycerol-3-phosphate acyltransferase esterifies an acyl-group to the sn-1 position of sn-glycerol 3-phosphate to form 1-acyl-sn-glycerol 3-phosphate (lysophosphatidic acid or LPA). Third, the enzyme 1-acyl-sn-glycerol-3-phosphate acyltransferase converts LPA into phosphatidic acid (PA or 1,2-diacyl-sn-glycerol 3-phosphate) by esterifying an acyl-group to the sn-2 position of the glycerol backbone. PA is then transferred to the inner mitochondrial membrane to continue cardiolipin synthesis. Fourth, magnesium-dependent phosphatidate cytidylyltransferase catalyzes the conversion of PA into CDP-diacylglycerol. Fifth, CDP-diacylglycerol--glycerol-3-phosphate 3-phosphatidyltransferase synthesizes phosphatidylglycerophosphate (PGP). Sixth, phosphatidylglycerophosphatase and protein-tyrosine phosphatase dephosphorylates PGP to form phosphatidylglycerol (PG). Last, cardiolipin synthase catalyzes the synthesis of cardiolipin by transferring a phosphatidyl group from a second CDP-diacylglycerol to PG. It requires a divalent metal cation cofactor.

## Proteins
Glycerol-3-phosphate dehydrogenase [NAD(+)], cytoplasmic (GPD1, P21695); 1-Acyl-sn-glycerol-3-phosphate acyltransferase epsilon (AGPAT5, Q9NUQ2); Phosphatidate cytidylyltransferase 2 (CDS2, O95674); CDP-diacylglycerol--glycerol-3-phosphate 3-phosphatidyltransferase, mitochondrial (PGS1, Q32NB8); Phosphatidylglycerophosphatase and protein-tyrosine phosphatase 1 (PTPMT1, Q8WUK0); Cardiolipin synthase (CRLS1, Q9UJA2)

## Metabolites
CDP-DG(16:1(9Z)/18:0); CDP-DG(20:4(5Z,8Z,11Z,14Z)/22:5(4Z,7Z,10Z,13Z,16Z)); Cytidine monophosphate; Cytidine triphosphate; Dihydroxyacetone phosphate; Glycerol 3-phosphate; LysoPA(16:1(9Z)/0:0); NAD; NADH; PA(16:1(9Z)/18:0); PG(16:0/16:0); PGP(16:1(9Z)/18:0); Stearoyl-CoA

## Reactions among these elements
1. Dihydroxyacetone phosphate + NADH => Glycerol 3-phosphate + NAD; enzyme: Glycerol-3-phosphate dehydrogenase [NAD(+)], cytoplasmic (GPD1)
2. LysoPA(16:1(9Z)/0:0) + Stearoyl-CoA => PA(16:1(9Z)/18:0) + Coenzyme A; enzyme: 1-Acyl-sn-glycerol-3-phosphate acyltransferase epsilon (AGPAT5)
3. Cytidine triphosphate + PA(16:1(9Z)/18:0) => Pyrophosphate + CDP-DG(16:1(9Z)/18:0); enzyme: Phosphatidate cytidylyltransferase 2 (CDS2)
4. CDP-DG(16:1(9Z)/18:0) + Glycerol 3-phosphate => PGP(16:1(9Z)/18:0) + Cytidine monophosphate; enzyme: CDP-diacylglycerol--glycerol-3-phosphate 3-phosphatidyltransferase, mitochondrial (PGS1)

## References
PMID 16678169, PMID 21173190, PMID 22409430, PMID 18238778, PMID 16460752, PMID 24549054, PMID 7772607, PMID 14702039, PMID 17974005